Reactions with no subsystem in Komagataella phaffii GS115 (part 116 of 116)
Subsystem of pcSecPichia_NG (edkerk/pcSecYeastSpecies), a genome-scale metabolic model of Komagataella phaffii GS115. It holds 18053 reactions and 849 genes.

18053. r_PAS_chr4_0982_peptide_translation
   434 H2O + 217 ATP + 217 GTP + L-Tyrosyl-tRNA(Tyr) + 29 L-Alanyl-tRNA(Ala) + 2 L-Asparaginyl-tRNA(Asn) + L-Glutaminyl-tRNA(Gln) + 12 Glycyl-tRNA(Gly) + 5 L-Isoleucyl-tRNA(Ile) + 8 L-Leucyl-tRNA(Leu) + 5 L-Lysine-tRNA (Lys) + 3 L-Methionyl-tRNA (Met) + 5 L-Phenylalanyl-tRNA(Phe) + L-Prolyl-tRNA(Pro) + 9 L-Seryl-tRNA(Ser) + L-Threonyl-tRNA(Thr) + L-Tryptophanyl-tRNA(Trp) + 3 L-Valyl-tRNA(Val) + 9 L-Aspartyl-tRNA(Asp) + 13 L-Glutamyl-tRNA(Glu) => 434 H+ + 434 Phosphate + 217 ADP + 217 GDP + tRNA(Tyr) + 29 tRNA(Ala) + 2 tRNA(Asn) + tRNA(Gln) + 12 tRNA(Gly) + 5 tRNA(Ile) + 8 tRNA(Leu) + 5 tRNA(Lys) + 3 tRNA(Met) + 5 tRNA(Phe) + tRNA(Pro) + 9 tRNA(Ser) + tRNA(Thr) + tRNA(Trp) + 3 tRNA(Val) + 9 tRNA(Asp) + 13 tRNA (Glu) + PAS_chr4_0982_peptide  (cytoplasm)